Ubiquinone and other terpenoid-quinone biosynthesis in Thiolapillus brandeum
Subsystem of KBase model GCF_000828615.1, a genome-scale metabolic model of Thiolapillus brandeum. It holds 17 reactions and 16 genes.
The model file names no subsystems; reactions are grouped by the subsystem or pathway that their identifiers have in BiGG, VMH, KEGG or MetaCyc, so a group may be only a fragment of its pathway.

1. L-Tyrosine:2-oxoglutarate aminotransferase (rxn00527_c0), EC 2.6.1.1, 2.6.1.5, 2.6.1.57
   2-Oxoglutarate + L-Tyrosine <=> L-Glutamate + p-hydroxyphenylpyruvate  (cytosol)
   Genes: (TBH_RS08955 and TBH_RS07660) or (TBH_RS02325 and TBH_RS10975)

2. chorismate pyruvate-lyase (4-hydroxybenzoate-forming) (rxn00966_c0), EC 4.1.3.40
   Chorismate => Pyruvate + 4-Hydroxybenzoate  (cytosol)
   Genes: TBH_RS10540

3. solanesyl-diphosphate:4-hydroxybenzoate nonaprenyltransferase (rxn05034_c0), EC 2.5.1.39
   4-Hydroxybenzoate + Solanesyl diphosphate <=> PPi + H+ + Nonaprenyl-4-hydroxybenzoate  (cytosol)
   Genes: TBH_RS06575

4. all-trans-octaprenyl-diphosphate:4-hydroxybenzoate 3-octaprenyltransferase (rxn03893_c0), EC 2.5.1.-, 2.5.1.39
   4-Hydroxybenzoate + Farnesylfarnesylgeraniol => PPi + H+ + 3-Octaprenyl-4-hydroxybenzoate  (cytosol)
   Genes: TBH_RS06575

5. 3-octaprenyl-4-hydroxybenzoate carboxy-lyase (rxn03393_c0), EC 4.1.1.-
   H+ + 3-Octaprenyl-4-hydroxybenzoate => CO2 + 2-Octaprenylphenol  (cytosol)
   Genes: TBH_RS12795 or TBH_RS01055

6. rxn03394 (rxn03394_c0), EC 1.14.13.-
   NADPH + O2 + H+ + 2-Octaprenylphenol => H2O + NADP + 2-Octaprenyl-6-hydroxyphenol  (cytosol)
   Genes: TBH_RS01810

7. S-adenosyl-L-methionine:3-(all-trans-octaprenyl)benzene-1,2-diol 2-O-methyltransferase (rxn03395_c0), EC 2.1.1.222
   S-Adenosyl-L-methionine + 2-Octaprenyl-6-hydroxyphenol <=> S-Adenosyl-homocysteine + H+ + 2-Octaprenyl-6-methoxyphenol  (cytosol)
   Genes: TBH_RS11050

8. 3-demethylubiquinone-9 3-o-methyltransferase (rxn11946_c0), EC 2.1.1.64
   S-Adenosyl-L-methionine + 2-Octaprenyl-3-methyl-5-hydroxy-6-methoxy-1,4-benzoquinone <=> S-Adenosyl-homocysteine + H+ + Ubiquinone-8  (cytosol)
   Genes: TBH_RS11050

9. Chorismate hydroxymutase (rxn01258_c0), EC 5.4.4.2, 5.4.99.6
   Chorismate <=> Isochorismate  (cytosol)
   Genes: TBH_RS15085 or TBH_RS15085

10. 2-succinyl-5-enolpyruvyl-6-hydroxy-3-cyclohexene-1-carboxylate synthase (rxn11702_c0), EC 2.2.1.9
   2-Oxoglutarate + H+ + Isochorismate => CO2 + 2-Succinyl-5-enolpyruvyl-6-hydroxy-3-cyclohexene-1-carboxylate  (cytosol)
   Genes: TBH_RS03250

11. 2-succinyl-6-hydroxy-2,4-cyclohexadiene-1-carboxylate synthase (rxn11703_c0), EC 4.2.99.20
   2-Succinyl-5-enolpyruvyl-6-hydroxy-3-cyclohexene-1-carboxylate => Pyruvate + SHCHC  (cytosol)

12. (1R,6R)-6-hydroxy-2-succinylcyclohexa-2,4-diene-1-carboxylate hydrolyase (2-succinylbenzoate-forming) (rxn02832_c0), EC 4.2.1.113
   SHCHC => H2O + Succinylbenzoate  (cytosol)
   Genes: TBH_RS03180

13. O-Succinylbenzoate:CoA ligase (AMP-forming) (rxn02831_c0), EC 6.2.1.26
   ATP + CoA + Succinylbenzoate => PPi + AMP + H+ + Succinylbenzoyl-CoA  (cytosol)
   Genes: TBH_RS03170

14. O-Succinylbenzoyl-CoA 1,4-dihydroxy-2-naphthoate-lyase (rxn02898_c0), EC 4.1.3.36
   Succinylbenzoyl-CoA => CoA + 1-4-Dihydroxy-2-naphthoate  (cytosol)
   Genes: TBH_RS03255

15. 4-(2-carboxyphenyl)-4-oxobutanoyl-CoA dehydratase (cyclizing) (rxn05024_c0), EC 4.1.3.36
   H+ + Succinylbenzoyl-CoA => H2O + 1,4-Dihydroxy-2-naphthoyl-CoA  (cytosol)
   Genes: TBH_RS03255

16. rxn03397_c0, EC 2.1.1.201
   S-Adenosyl-L-methionine + 2-Octaprenyl-6-methoxy-1,4-benzoquinone => S-Adenosyl-homocysteine + H+ + 2-Octaprenyl-3-methyl-6-methoxy-1,4-benzoquinone  (cytosol)

17. 2-Octaprenyl-3-methyl-6-methoxy-1,4-benzoquinone ,NADPH2:oxygen oxidoreductase (rxn04139_c0), EC 1.14.13.-
   NADPH + O2 + H+ + 2-Octaprenyl-3-methyl-6-methoxy-1,4-benzoquinone => H2O + NADP + 2-Octaprenyl-3-methyl-5-hydroxy-6-methoxy-1,4-benzoquinone  (cytosol)
   Genes: TBH_RS00720

Genes: TBH_RS03255, TBH_RS11050, TBH_RS06575, TBH_RS08955, TBH_RS07660, TBH_RS02325, TBH_RS10975, TBH_RS10540, TBH_RS00720, TBH_RS12795, TBH_RS01055, TBH_RS03250, TBH_RS01810, TBH_RS03170, TBH_RS15085, TBH_RS03180